ROS defense in Homo sapiens
Subsystem of S1SBMLmodel (csiharath/Mitocore_Calpainopathy), a genome-scale metabolic model of Homo sapiens. It holds 5 reactions and 5 genes.

1. SPODMm 2 O2.- + 2 H+ --> H2O2 + Oxygen (SPODMm), EC 1.15.1.1
   2 H + 2 O2.- => Oxygen + Hydrogen peroxide  (mitochondrion)
   Genes: SOD1 or SOD2

2. GTHP H2O2 + 2 Glutathione --> Glutathione disulfide + 2 H2O (GTHP), EC 1.11.1.9
   Hydrogen peroxide + 2 Glutathione => 2 H2O + Glutathione disulfide  (cytosol)
   Genes: GPX2

3. GTHO Glutathione disulfide + NADPH + H+ --> 2 Glutathione + NADP+ (GTHO), EC 1.8.1.7
   H + NADPH + Glutathione disulfide => NADP + 2 Glutathione  (cytosol)
   Genes: GSR

4. GTHPm H2O2 + 2 Glutathione --> Glutathione disulfide + 2 H2O (GTHPm), EC 1.11.1.9
   Hydrogen peroxide + 2 Glutathione => 2 H2O + Glutathione disulfide  (mitochondrion)
   Genes: GPX1

5. GTHOm Glutathione disulfide + NADPH + H+ --> 2 Glutathione + NADP+ (GTHOm), EC 1.8.1.7
   H + NADPH + Glutathione disulfide => NADP + 2 Glutathione  (mitochondrion)
   Genes: GSR

Genes: SOD1, SOD2, GPX2, GPX1, GSR